One subsystem of SRR9219934.asm1 (Gibbons-Lab/2021_microbiome_course_data), a genome-scale metabolic model of an organism or community that the file does not name: 13 reactions and 13 genes.
The model file names no subsystems; reactions are grouped by the subsystem or pathway that their identifiers have in BiGG, VMH, KEGG or MetaCyc, so a group may be only a fragment of its pathway.

1. 6PHBG_2
   Cellobiose 6 phosphate C12H21O14P + H2O => D-Glucose 6-phosphate + D-Glucose + 2 H+  (cytosol)
   Genes: k141_165_284 or k141_169_123

2. Beta-fructofuranosidase
   H2O + Alpha,alpha'-Trehalose 6-phosphate <=> D-Fructose + D-Glucose 6-phosphate  (cytosol)
   Genes: k141_73_18

3. Maltose 6  phosphate glucosidase, EC 3.2.1.122
   H2O + Maltose 6'-phosphate <=> D-Glucose 6-phosphate + D-Glucose  (cytosol)
   Genes: k141_165_284 or k141_73_18

4. Beta-glucosidase, EC 3.2.1.21, 3.2.1.74
   Cellobiose + H2O <=> 2 D-Glucose  (cytosol)
   Genes: k141_165_84 or k141_194_118

5. Glycogen synthase  ADPGlc   4 units
   4 ADPglucose => 4 ADP + Glycogen 4 units linear glucan + 4 H+  (cytosol)
   Genes: k141_39_122

6. 1 4 alpha glucan branching enzyme  glyg4n   bglyg4n
   Glycogen 4 units linear glucan => Branching glycogen 4 units  (cytosol)
   Genes: k141_39_119

7. Glycogen phosphorylase  4 units
   Branching glycogen 4 units + 4 Phosphate => 4 D-Glucose 1-phosphate  (cytosol)
   Genes: k141_39_123

8. Glycogen debranching enzyme  bglyg4n   glyg4n
   Branching glycogen 4 units => Glycogen 4 units linear glucan  (cytosol)
   Genes: k141_39_120

9. Glycogen phosphorylase  4 units
   Glycogen 4 units linear glucan + 4 Phosphate => 4 D-Glucose 1-phosphate  (cytosol)
   Genes: k141_39_123

10. Isoamylase
   Branching glycogen 4 units + H2O => Maltotetraose  (cytosol)
   Genes: k141_39_120

11. Alpha glucosidase, EC 3.2.1.20
   H2O + Maltose => 2 D-Glucose  (cytosol)
   Genes: k141_185_26 or k141_35_34

12. MNXR86162
   Maltose + Phosphate => H2O + Maltose 6'-phosphate  (cytosol)
   Genes: k141_136_212

13. PGMT_2
   Beta D Glucose 1 phosphate => D-Glucose 6-phosphate  (cytosol)
   Genes: k141_73_50

Subsystem: Starch and sucrose metabolism